# De Novo Triacylglycerol Biosynthesis TG(16:0/18:4(6Z,9Z,12Z,15Z)/24:1(15Z)) (SMP0018132, PW019007)

Organism: Homo sapiens
Category: Metabolic

## Reactions
1. NADH + Dihydroxyacetone phosphate + Hydrogen Ion => NAD + Glycerol 3-phosphate; catalysed by Glycerol-3-phosphate dehydrogenase [NAD(+)], cytoplasmic (GPD1)
2. Palmityl-CoA + Glycerol 3-phosphate => Coenzyme A + LPA(16:0/0:0); catalysed by Glycerol-3-phosphate acyltransferase 1, mitochondrial (GPAM)
3. LPA(16:0/0:0) + Stearidonoyl-CoA => Coenzyme A + PA(16:0/18:4(6Z,9Z,12Z,15Z)); catalysed by 1-acyl-sn-glycerol-3-phosphate acyltransferase alpha (AGPAT1)
4. PA(16:0/18:4(6Z,9Z,12Z,15Z)) + Water => DG(16:0/18:4(6Z,9Z,12Z,15Z)/0:0) + Phosphate; catalysed by Phosphatidate phosphatase LPIN1 (LPIN1)
5. DG(16:0/18:4(6Z,9Z,12Z,15Z)/0:0) + Nervonoyl-CoA => Coenzyme A + TG(16:0/18:4(6Z,9Z,12Z,15Z)/24:1(15Z)); catalysed by Diacylglycerol O-acyltransferase 1 (DGAT1)

## Linked pathways
Glycolysis via Dihydroxyacetone phosphate

## Proteins
Glycerol-3-phosphate acyltransferase 1, mitochondrial (GPAM, Q9HCL2); Glycerol-3-phosphate dehydrogenase [NAD(+)], cytoplasmic (GPD1, P21695); 1-acyl-sn-glycerol-3-phosphate acyltransferase alpha (AGPAT1, Q99943); Diacylglycerol O-acyltransferase 1 (DGAT1, O75907); Phosphatidate phosphatase LPIN1 (LPIN1, Q14693)

## Metabolites
Coenzyme A; DG(16:0/18:4(6Z,9Z,12Z,15Z)/0:0); Dihydroxyacetone phosphate; Glycerol 3-phosphate; Hydrogen Ion; LPA(16:0/0:0); NAD; NADH; Nervonoyl-CoA; PA(16:0/18:4(6Z,9Z,12Z,15Z)); Palmityl-CoA; Phosphate; Stearidonoyl-CoA; TG(16:0/18:4(6Z,9Z,12Z,15Z)/24:1(15Z)); Water

## Summary
A triglyceride (TG, triacylglycerol, TAG, or triacylglyceride) is an ester derived from glycerol and three fatty acids. Triglycerides are the main constituents of body fat in humans and other animals, as well as vegetable fat. They are also present in the blood to enable the bidirectional transference of adipose fat and blood glucose from the liver, and are a major component of human skin oils. (Wikipedia) De novo biosynthesis of triglycerides is also known as the phosphatidic acid pathway, and it is mainly associated with the liver and adipose tissue. All membrane-localized enzymes are coloured dark green in the image. First, dihydroxyacetone phosphate (or glycerone phosphate) from glycolysis is used by the cytosolic enzyme glycerol-3-phosphate dehydrogenase [NAD(+)] to synthesize sn-glycerol 3-phosphate. Second, the mitochondrial outer membrane enzyme glycerol-3-phosphate acyltransferase esterifies an acyl-group to the sn-1 position of sn-glycerol 3-phosphate to form 1-acyl-sn-glycerol 3-phosphate (lysophosphatidic acid or LPA). The next three steps are localized to the endoplasmic reticulum membrane. The enzyme 1-acyl-sn-glycerol-3-phosphate acyltransferase converts LPA into phosphatidic acid (1,2-diacyl-sn-glycerol 3-phosphate) by esterifying an acyl-group to the sn-2 position of the glycerol backbone. Next, magnesium-dependent phosphatidate phosphatase catalyzes the conversion of phosphatidic acid into diacylglycerol. Last, the enzyme diacylglycerol O-acyltransferase synthesizes triacylglycerol from diacylglycerol and a fatty acyl-CoA.

## References
PMID 18238778, PMID 21873652, PMID 16214399, PMID 8944226, PMID 24549054, PMID 7772607, PMID 14702039, PMID 17974005